Biosynthesis of secondary metabolites - Methanospirillum hungatei (part 2 of 2)
KEGG pathway mhu01110
Organism: Methanospirillum hungatei (Prokaryotes > Archaea > Methanobacteriota > Methanospirillum)
Genes are placed on KEGG's reference pathway by orthology. The organism may not use every step.

## Further reactions
sn-Glycerol 1-phosphate <=> 3-(O-Geranylgeranyl)-sn-glycerol 1-phosphate. Geranylgeranyl diphosphate + sn-Glycerol 1-phosphate <=> Diphosphate + 3-(O-Geranylgeranyl)-sn-glycerol 1-phosphate (R04158, EC 2.5.1.41). Catalysed by phosphoglycerol geranylgeranyltransferase: Mhun_1010.
3-(O-Geranylgeranyl)-sn-glycerol 1-phosphate <=> 2,3-Bis-(O-geranylgeranyl)-sn-glycerol 1-phosphate. Geranylgeranyl diphosphate + 3-(O-Geranylgeranyl)-sn-glycerol 1-phosphate <=> Diphosphate + 2,3-Bis-(O-geranylgeranyl)-sn-glycerol 1-phosphate (R04520, EC 2.5.1.42). Catalysed by geranylgeranylglycerol-phosphate geranylgeranyltransferase: Mhun_0625.
2,3-Bis-(O-geranylgeranyl)-sn-glycerol 1-phosphate <=> CDP-2,3-bis-(O-geranylgeranyl)-sn-glycerol. CTP + 2,3-Bis-(O-geranylgeranyl)-sn-glycerol 1-phosphate <=> Diphosphate + CDP-2,3-bis-(O-geranylgeranyl)-sn-glycerol (R08966, EC 2.7.7.67). Catalysed by CDP-2,3-bis-(O-geranylgeranyl)-sn-glycerol synthase: Mhun_1107.
2,3-Bis-(O-geranylgeranyl)-sn-glycerol 1-phosphate <=> 2,3-Bis-(O-phytanyl)-sn-glycerol 1-phosphate. 2,3-Bis-(O-phytanyl)-sn-glycerol 1-phosphate + 8 NAD+ <=> 2,3-Bis-(O-geranylgeranyl)-sn-glycerol 1-phosphate + 8 NADH + 8 H+ (R10325, EC 1.3.1.101). Catalysed by digeranylgeranylglycerophospholipid reductase: Mhun_1123.
2,3-Bis-(O-geranylgeranyl)-sn-glycerol 1-phosphate <=> 2,3-Bis-(O-phytanyl)-sn-glycerol 1-phosphate. 2,3-Bis-(O-phytanyl)-sn-glycerol 1-phosphate + 8 NADP+ <=> 2,3-Bis-(O-geranylgeranyl)-sn-glycerol 1-phosphate + 8 NADPH + 8 H+ (R10326, EC 1.3.1.101). Catalysed by digeranylgeranylglycerophospholipid reductase: Mhun_1123.
2,3-Bis-(O-geranylgeranyl)-sn-glycerol 1-phosphate <=> 2,3-Bis-(O-phytanyl)-sn-glycerol 1-phosphate. 2,3-Bis-(O-phytanyl)-sn-glycerol 1-phosphate + Acceptor <=> 2,3-Bis-(O-geranylgeranyl)-sn-glycerol 1-phosphate + Reduced acceptor (R10331, EC 1.3.7.11). Catalysed by digeranylgeranylglycerophospholipid reductase: Mhun_1123.
Glycerone phosphate <=> sn-Glycerol 1-phosphate. sn-Glycerol 1-phosphate + NADP+ <=> Glycerone phosphate + NADPH + H+ (R05680, EC 1.1.1.261). Catalysed by glycerol-1-phosphate dehydrogenase [NAD(P)+]: Mhun_1136.
Pyruvate <=> Phosphoenolpyruvate. ATP + Pyruvate + H2O <=> AMP + Phosphoenolpyruvate + Orthophosphate (R00199, EC 2.7.9.2). Catalysed by pyruvate, water dikinase: Mhun_2610.
Pyruvate <=> Phosphoenolpyruvate. ATP + Pyruvate <=> ADP + Phosphoenolpyruvate (R00200, EC 2.7.1.40). Catalysed by pyruvate kinase: Mhun_0465.
Pyruvate <=> Acetyl-CoA. Pyruvate + CoA + NAD+ <=> Acetyl-CoA + CO2 + NADH + H+ (R00209, EC 1.2.1.104). Catalysed by dihydrolipoyl dehydrogenase: Mhun_2635.
Pyruvate <=> Acetyl-CoA. 2 Reduced ferredoxin + Acetyl-CoA + CO2 + 2 H+ <=> 2 Oxidized ferredoxin + Pyruvate + CoA (R01196, EC 1.2.7.1, 1.2.7.11). Catalysed by pyruvate ferredoxin oxidoreductase alpha subunit: Mhun_0452, Mhun_2395; pyruvate ferredoxin oxidoreductase beta subunit: Mhun_0453, Mhun_2396; pyruvate ferredoxin oxidoreductase delta subunit: Mhun_0451, Mhun_2393; pyruvate ferredoxin oxidoreductase gamma subunit: Mhun_0450, Mhun_2394; 2-oxoglutarate/2-oxoacid ferredoxin oxidoreductase subunit alpha: Mhun_0092, Mhun_2992; 2-oxoglutarate/2-oxoacid ferredoxin oxidoreductase subunit beta: Mhun_0093, Mhun_2993.
4-Coumarate <=> 4-Hydroxystyrene. 4-Coumarate <=> 4-Hydroxystyrene + CO2 (R02952, EC 4.1.1.102). Catalysed by flavin prenyltransferase: Mhun_2439.
Sinapyl alcohol <=> Syringyl lignin (R03919, EC 1.11.1.21). Catalysed by catalase-peroxidase: Mhun_2433.
L-Tyrosine <=> 3-(4-Hydroxyphenyl)pyruvate. L-Tyrosine + 2-Oxoglutarate <=> 3-(4-Hydroxyphenyl)pyruvate + L-Glutamate (R00734, EC 2.6.1.1, 2.6.1.9). Catalysed by aspartate aminotransferase: Mhun_0911, Mhun_1459, Mhun_2478; histidinol-phosphate aminotransferase: Mhun_2525.
L-Tyrosine <=> Tyramine. L-Tyrosine <=> Tyramine + CO2 (R00736, EC 4.1.1.25). Catalysed by tyrosine decarboxylase / aspartate 1-decarboxylase: Mhun_2611.
Coniferyl alcohol <=> Guaiacyl lignin (R02596, EC 1.11.1.21). Catalysed by catalase-peroxidase: Mhun_2433.
4-Coumaryl alcohol <=> p-Hydroxyphenyl lignin (R04007, EC 1.11.1.21). Catalysed by catalase-peroxidase: Mhun_2433.
Menaquinone <=> Menaquinol. Menaquinone + H+ + NADH <=> Menaquinol + NAD+ (R02964, EC 1.6.5.2). Catalysed by NAD(P)H dehydrogenase (quinone): Mhun_0534.
Phylloquinol <=> Phylloquinone. Phylloquinone + NADH + H+ <=> Phylloquinol + NAD+ (R03816, EC 1.6.5.2). Catalysed by NAD(P)H dehydrogenase (quinone): Mhun_0534.
(S)-2-Acetolactate <=> (R)-Acetoin. (S)-2-Acetolactate <=> (R)-Acetoin + CO2 (R02948, EC 4.1.1.5). Catalysed by acetolactate decarboxylase: Mhun_0155.
2-Oxoglutarate <=> (R)-2-Hydroxybutane-1,2,4-tricarboxylate. Acetyl-CoA + H2O + 2-Oxoglutarate <=> (R)-2-Hydroxybutane-1,2,4-tricarboxylate + CoA (R00271, EC 2.3.3.14). Catalysed by methanogen homocitrate synthase: Mhun_1801.
(R)-2-Hydroxybutane-1,2,4-tricarboxylate <=> (Z)-But-1-ene-1,2,4-tricarboxylate. (R)-2-Hydroxybutane-1,2,4-tricarboxylate <=> (Z)-But-1-ene-1,2,4-tricarboxylate + H2O (R03444, EC 4.2.1.114). Catalysed by methanogen homoaconitase large subunit: Mhun_1800; methanogen homoaconitase small subunit: Mhun_1799.
2-Oxoglutarate <=> Succinyl-CoA. 2 Reduced ferredoxin + Succinyl-CoA + CO2 + 2 H+ <=> 2 Oxidized ferredoxin + 2-Oxoglutarate + CoA (R01197, EC 1.2.7.11, 1.2.7.3). Catalysed by 2-oxoglutarate/2-oxoacid ferredoxin oxidoreductase subunit alpha: Mhun_0092, Mhun_2992; 2-oxoglutarate/2-oxoacid ferredoxin oxidoreductase subunit beta: Mhun_0093, Mhun_2993; 2-oxoglutarate ferredoxin oxidoreductase subunit delta: Mhun_0091; 2-oxoglutarate ferredoxin oxidoreductase subunit gamma: Mhun_0094.
2-Oxoglutarate <=> Succinyl-CoA. 2-Oxoglutarate + CoA + NAD+ <=> Succinyl-CoA + CO2 + NADH + H+ (R08549, EC 1.2.1.105). Catalysed by dihydrolipoyl dehydrogenase: Mhun_2635.
L-Glutamate <=> 2-Oxoglutarate. 2 L-Glutamate + NADP+ <=> L-Glutamine + 2-Oxoglutarate + NADPH + H+ (R00114, EC 1.4.1.13). Catalysed by glutamate synthase (NADPH) small chain: Mhun_1117.
L-Glutamate <=> N-Acetyl-L-glutamate. Acetyl-CoA + L-Glutamate <=> CoA + N-Acetyl-L-glutamate (R00259, EC 2.3.1.1). Catalysed by glutamate N-acetyltransferase / amino-acid N-acetyltransferase: Mhun_3229.
N-Acetyl-L-glutamate <=> N-Acetyl-L-glutamate 5-phosphate. ATP + N-Acetyl-L-glutamate <=> ADP + N-Acetyl-L-glutamate 5-phosphate (R02649, EC 2.7.2.8). Catalysed by acetylglutamate kinase: Mhun_3230.
Protoporphyrin <=> Magnesium protoporphyrin. ATP + Protoporphyrin + Magnesium cation + H2O <=> ADP + Orthophosphate + Magnesium protoporphyrin + 2 H+ (R03877, EC 6.6.1.1). Catalysed by magnesium chelatase subunit D: Mhun_0276, Mhun_0291; magnesium chelatase subunit I: Mhun_0275.
3-Phospho-D-glycerate <=> 3-Phospho-D-glyceroyl phosphate. ATP + 3-Phospho-D-glycerate <=> ADP + 3-Phospho-D-glyceroyl phosphate (R01512, EC 2.7.2.3). Catalysed by phosphoglycerate kinase: Mhun_1194.
3-Phospho-D-glycerate <=> 3-Phosphonooxypyruvate. 3-Phospho-D-glycerate + NAD+ <=> 3-Phosphonooxypyruvate + NADH + H+ (R01513, EC 1.1.1.95). Catalysed by D-3-phosphoglycerate dehydrogenase / 2-oxoglutarate reductase: Mhun_3063.
L-Serine <=> Pyruvate. L-Serine <=> Pyruvate + Ammonia (R00220, EC 4.3.1.19). Catalysed by threonine dehydratase: Mhun_1939.
2-(2'-Methylthio)ethylmalic acid <=> 3-(2'-Methylthio)ethylmalic acid (R08620, EC 4.2.1.170). Catalysed by 3-isopropylmalate/(R)-2-methylmalate dehydratase large subunit: Mhun_2361.
2-Oxo-5-methylthiopentanoic acid <=> Homomethionine. 2-Oxo-5-methylthiopentanoic acid + L-Amino acid <=> Homomethionine + 2-Oxo acid (R08622, EC 2.6.1.-). Catalysed by branched-chain amino acid aminotransferase: Mhun_0672.
L-Homocysteine <=> L-Methionine. 5-Methyltetrahydropteroyltri-L-glutamate + L-Homocysteine <=> Tetrahydropteroyltri-L-glutamate + L-Methionine (R04405, EC 2.1.1.14). Catalysed by 5-methyltetrahydropteroyltriglutamate--homocysteine methyltransferase: Mhun_2447.
2-Phospho-D-glycerate <=> Phosphoenolpyruvate. 2-Phospho-D-glycerate <=> Phosphoenolpyruvate + H2O (R00658, EC 4.2.1.11). Catalysed by enolase 1/2/3: Mhun_1018, Mhun_1101, Mhun_2893.
2-Phospho-D-glycerate <=> 3-Phospho-D-glycerate (R01518, EC 5.4.2.11, 5.4.2.12). Catalysed by 2,3-bisphosphoglycerate-dependent phosphoglycerate mutase: Mhun_2324; 2,3-bisphosphoglycerate-independent phosphoglycerate mutase: Mhun_0447.
Ammonia <=> L-Glutamine. L-Glutamine + H2O <=> L-Glutamate + Ammonia (R00256, EC 3.5.1.2, 6.3.5.5). Catalysed by carbamoyl-phosphate synthase large subunit: Mhun_0115; carbamoyl-phosphate synthase small subunit: Mhun_0114; phosphoribosylformylglycinamidine synthase subunit PurQ / glutaminase: Mhun_1062.
L-Proline <=> (S)-1-Pyrroline-5-carboxylate. L-Proline + NAD+ <=> (S)-1-Pyrroline-5-carboxylate + NADH + H+ (R01248, EC 1.5.1.2). Catalysed by pyrroline-5-carboxylate reductase: Mhun_0854.
L-Proline <=> (S)-1-Pyrroline-5-carboxylate. L-Proline + NADP+ <=> (S)-1-Pyrroline-5-carboxylate + NADPH + H+ (R01251, EC 1.5.1.2). Catalysed by pyrroline-5-carboxylate reductase: Mhun_0854.
ADP <=> ATP. ATP + H2O <=> ADP + Orthophosphate (R00086, EC 3.6.1.15). Catalysed by nucleoside-triphosphatase: Mhun_2012.
ADP <=> ATP. ATP + NDP <=> ADP + Nucleoside triphosphate (R00331, EC 2.7.4.6). Catalysed by nucleoside-diphosphate kinase: Mhun_1604.
N-Acetyl-L-glutamate 5-semialdehyde <=> N-Acetyl-L-glutamate 5-phosphate. N-Acetyl-L-glutamate 5-semialdehyde + Orthophosphate + NADP+ <=> N-Acetyl-L-glutamate 5-phosphate + NADPH + H+ (R03443, EC 1.2.1.38). Catalysed by N-acetyl-gamma-glutamyl-phosphate reductase: Mhun_3227.
S-Adenosylmethioninamine + Putrescine <=> Spermidine. S-Adenosylmethioninamine + Putrescine <=> 5'-Methylthioadenosine + Spermidine (R01920, EC 2.5.1.16). Catalysed by spermidine synthase: Mhun_2884.
D-Fructose 6-phosphate <=> D-Fructose 1,6-bisphosphate. ATP + D-Fructose 6-phosphate <=> ADP + D-Fructose 1,6-bisphosphate (R00756, EC 2.7.1.11). Catalysed by 6-phosphofructokinase 1: Mhun_0556; ATP-dependent phosphofructokinase / diphosphate-dependent phosphofructokinase: Mhun_1465.
D-Fructose 1,6-bisphosphate <=> Glycerone phosphate + D-Glyceraldehyde 3-phosphate (R01068, EC 4.1.2.13). Catalysed by fructose-bisphosphate aldolase / 6-deoxy-5-ketofructose 1-phosphate synthase: Mhun_1466; fructose-bisphosphate aldolase / 2-amino-3,7-dideoxy-D-threo-hept-6-ulosonate synthase: Mhun_1035, Mhun_1036.
D-Glyceraldehyde 3-phosphate <=> Glycerone phosphate (R01015, EC 5.3.1.1). Catalysed by triosephosphate isomerase (TIM): Mhun_1027.
D-Glyceraldehyde 3-phosphate <=> 3-Phospho-D-glyceroyl phosphate. D-Glyceraldehyde 3-phosphate + Orthophosphate + NAD+ <=> 3-Phospho-D-glyceroyl phosphate + NADH + H+ (R01061, EC 1.2.1.59). Catalysed by glyceraldehyde-3-phosphate dehydrogenase (NAD(P)+) (phosphorylating): Mhun_2462.
D-Glyceraldehyde 3-phosphate <=> 3-Phospho-D-glyceroyl phosphate. D-Glyceraldehyde 3-phosphate + Orthophosphate + NADP+ <=> 3-Phospho-D-glyceroyl phosphate + NADPH + H+ (R01063, EC 1.2.1.59). Catalysed by glyceraldehyde-3-phosphate dehydrogenase (NAD(P)+) (phosphorylating): Mhun_2462.
D-Ribose 5-phosphate <=> 5-Phospho-alpha-D-ribose 1-diphosphate. ATP + D-Ribose 5-phosphate <=> AMP + 5-Phospho-alpha-D-ribose 1-diphosphate (R01049, EC 2.7.6.1). Catalysed by ribose-phosphate pyrophosphokinase: Mhun_0975.
D-Ribose 5-phosphate <=> D-Ribulose 5-phosphate (R01056, EC 5.3.1.6). Catalysed by ribose 5-phosphate isomerase A: Mhun_0569.
D-Fructose 6-phosphate <=> D-Fructose 1,6-bisphosphate. D-Fructose 1,6-bisphosphate + H2O <=> D-Fructose 6-phosphate + Orthophosphate (R00762, EC 3.1.3.11). Catalysed by fructose-1,6-bisphosphatase I: Mhun_1206.
D-Fructose 1,6-bisphosphate <=> 6-Deoxy-5-ketofructose 1-phosphate. Methylglyoxal + D-Fructose 1,6-bisphosphate <=> D-Glyceraldehyde 3-phosphate + 6-Deoxy-5-ketofructose 1-phosphate (R10049, EC 2.2.1.11). Catalysed by fructose-bisphosphate aldolase / 6-deoxy-5-ketofructose 1-phosphate synthase: Mhun_1466.
L-Aspartate 4-semialdehyde + 6-Deoxy-5-ketofructose 1-phosphate <=> 2-Amino-3,7-dideoxy-D-threo-hept-6-ulosonic acid. L-Aspartate 4-semialdehyde + 6-Deoxy-5-ketofructose 1-phosphate <=> 2-Amino-3,7-dideoxy-D-threo-hept-6-ulosonic acid + Hydroxypyruvaldehyde phosphate (R08568, EC 2.2.1.10). Catalysed by fructose-bisphosphate aldolase / 2-amino-3,7-dideoxy-D-threo-hept-6-ulosonate synthase: Mhun_1035, Mhun_1036.
2-Amino-3,7-dideoxy-D-threo-hept-6-ulosonic acid <=> 3-Dehydroquinate. 2-Amino-3,7-dideoxy-D-threo-hept-6-ulosonic acid + H2O + NAD+ <=> 3-Dehydroquinate + Ammonia + NADH + H+ (R08569, EC 1.4.1.24). Catalysed by 3-dehydroquinate synthase II: Mhun_1034.
D-Fructose 6-phosphate <=> D-Fructose 1,6-bisphosphate. Diphosphate + D-Fructose 6-phosphate <=> Orthophosphate + D-Fructose 1,6-bisphosphate (R00764, EC 2.7.1.90). Catalysed by ATP-dependent phosphofructokinase / diphosphate-dependent phosphofructokinase: Mhun_1465.
L-2-Aminoadipate <=> 2-Oxoadipate. L-2-Aminoadipate + 2-Oxoglutarate <=> 2-Oxoadipate + L-Glutamate (R01939, EC 2.6.1.39). Catalysed by 2-aminoadipate transaminase: Mhun_1460, Mhun_2514.
2-Oxoadipate <=> Glutaryl-CoA. 2-Oxoadipate + CoA + NAD+ <=> Glutaryl-CoA + CO2 + NADH + H+ (R01933, EC 1.2.1.-). Catalysed by dihydrolipoyl dehydrogenase: Mhun_2635.
Sirohydrochlorin <=> Nickel-sirohydrochlorin. Sirohydrochlorin + Nickel(2+) <=> Nickel-sirohydrochlorin + 2 H+ (R11626, EC 4.99.1.11). Catalysed by sirohydrochlorin cobalto/nickelchelatase: Mhun_0668.
Nickel-sirohydrochlorin <=> Nickel-sirohydrochlorin a,c-diamide. Nickel-sirohydrochlorin + 2 ATP + 2 L-Glutamine + 2 H2O <=> Nickel-sirohydrochlorin a,c-diamide + 2 ADP + 2 L-Glutamate + 2 Orthophosphate (R11627, EC 6.3.5.12). Catalysed by Ni-sirohydrochlorin a,c-diamide synthase: Mhun_0671.
Nickel-sirohydrochlorin a,c-diamide <=> 15,17(3)-Seco-F430-17(3)-acid. ATP + Nickel-sirohydrochlorin a,c-diamide + 3 Reduced acceptor + H2O <=> ADP + Orthophosphate + 15,17(3)-Seco-F430-17(3)-acid + 3 Acceptor (R11628, EC 6.3.3.7). Catalysed by Ni-sirohydrochlorin a,c-diamide reductive cyclase subunit CfbD: Mhun_0670.
15,17(3)-Seco-F430-17(3)-acid <=> Coenzyme F430. 15,17(3)-Seco-F430-17(3)-acid + ATP <=> Coenzyme F430 + ADP + Orthophosphate (R11629, EC 6.4.1.9). Catalysed by coenzyme F430 synthetase: Mhun_0669.
Indole <=> L-Tryptophan. L-Serine + Indole <=> L-Tryptophan + H2O (R00674, EC 4.2.1.20). Catalysed by tryptophan synthase alpha chain: Mhun_1791; tryptophan synthase beta chain: Mhun_1790; tryptophan synthase beta chain: Mhun_0558.
S-Adenosyl-L-methionine <=> S-Adenosylmethioninamine. S-Adenosyl-L-methionine + H+ <=> S-Adenosylmethioninamine + CO2 (R00178, EC 4.1.1.50). Catalysed by S-adenosylmethionine decarboxylase: Mhun_2883.
L-Arginine <=> Agmatine. L-Arginine <=> Agmatine + CO2 (R00566, EC 4.1.1.19). Catalysed by arginine decarboxylase: Mhun_0113.
Agmatine <=> N-Carbamoylputrescine. Agmatine + H2O <=> N-Carbamoylputrescine + Ammonia (R01416, EC 3.5.3.12). Catalysed by agmatine deiminase: Mhun_0034.
Prephenate <=> 3-(4-Hydroxyphenyl)pyruvate. Prephenate + NAD+ <=> 3-(4-Hydroxyphenyl)pyruvate + CO2 + NADH + H+ (R01728, EC 1.3.1.12). Catalysed by prephenate dehydrogenase: Mhun_1033.
(S)-Malate <=> Fumarate. (S)-Malate <=> Fumarate + H2O (R01082, EC 4.2.1.2). Catalysed by fumarate hydratase subunit alpha: Mhun_0089; fumarate hydratase subunit beta: Mhun_0090.
D-Glucose 1-phosphate <=> alpha-D-Glucose 6-phosphate (R00959, EC 5.4.2.2). Catalysed by phosphomannomutase / phosphoglucomutase: Mhun_1197.
alpha-D-Glucose 6-phosphate <=> beta-D-Glucose 6-phosphate (R02739, EC 5.3.1.9). Catalysed by glucose-6-phosphate isomerase, archaeal: Mhun_2600.
alpha-D-Glucose 6-phosphate <=> beta-D-Fructose 6-phosphate (R02740, EC 5.3.1.9). Catalysed by glucose-6-phosphate isomerase, archaeal: Mhun_2600.
alpha-D-Glucose 6-phosphate <=> D-Fructose 6-phosphate (R13199, EC 5.3.1.9). Catalysed by glucose-6-phosphate isomerase, archaeal: Mhun_2600.
D-Glucose 1-phosphate <=> D-Glucose 6-phosphate (R08639, EC 5.4.2.2). Catalysed by phosphomannomutase / phosphoglucomutase: Mhun_1197.
D-Glucose 6-phosphate <=> D-Glucose. ATP + D-Glucose <=> ADP + D-Glucose 6-phosphate (R00299, EC 2.7.1.2). Catalysed by glucokinase: Mhun_2804.
D-Glucose 6-phosphate <=> D-Fructose 6-phosphate (R00771, EC 5.3.1.9). Catalysed by glucose-6-phosphate isomerase, archaeal: Mhun_2600.
1D-myo-Inositol 3-phosphate <=> myo-Inositol. 1D-myo-Inositol 3-phosphate + H2O <=> myo-Inositol + Orthophosphate (R01187, EC 3.1.3.25). Catalysed by myo-inositol-1(or 4)-monophosphatase: Mhun_0903.
Starch <=> D-Glucose 1-phosphate. Starch + Orthophosphate <=> Amylose + D-Glucose 1-phosphate (R02111, EC 2.4.1.1). Catalysed by glycogen phosphorylase: Mhun_1203; 4-alpha-glucanotransferase: Mhun_0552.
Starch <=> Maltose + Dextrin. Starch <=> Dextrin + Maltose (R02112, EC 3.2.1.1). Catalysed by alpha-amylase: Mhun_0836.
Maltodextrin <=> Maltose. Maltodextrin + H2O <=> Maltose (R11262, EC 3.2.1.1). Catalysed by alpha-amylase: Mhun_0836.
L-Homoserine <=> O-Succinyl-L-homoserine. Succinyl-CoA + L-Homoserine <=> CoA + O-Succinyl-L-homoserine (R01777, EC 2.3.1.46). Catalysed by homoserine O-acetyltransferase/O-succinyltransferase: Mhun_2201.
Succinate <=> Succinyl-CoA. ATP + Succinate + CoA <=> ADP + Orthophosphate + Succinyl-CoA (R00405, EC 6.2.1.5). Catalysed by succinyl-CoA synthetase alpha subunit: Mhun_0096; succinyl-CoA synthetase beta subunit: Mhun_0095.
Succinate <=> Fumarate. Fumarate + Coenzyme M + Coenzyme B <=> Succinate + Coenzyme M 7-mercaptoheptanoylthreonine-phosphate heterodisulfide (R10660, EC 1.3.4.1). Catalysed by fumarate reductase (CoM/CoB) subunit A: Mhun_3053; fumarate reductase (CoM/CoB) subunit B: Mhun_3052.
L-Threonine <=> 2-Oxobutanoate. L-Threonine <=> 2-Oxobutanoate + Ammonia (R00996, EC 4.3.1.19). Catalysed by threonine dehydratase: Mhun_1939.
AMP <=> ADP. ATP + AMP <=> 2 ADP (R00127, EC 2.7.4.3). Catalysed by adenylate kinase: Mhun_2229; adenylate kinase: Mhun_2524.
IMP <=> 1-(5'-Phosphoribosyl)-5-formamido-4-imidazolecarboxamide. IMP + H2O <=> 1-(5'-Phosphoribosyl)-5-formamido-4-imidazolecarboxamide (R01127, EC 3.5.4.10). Catalysed by phosphoribosylaminoimidazolecarboxamide formyltransferase / IMP cyclohydrolase: Mhun_3032.
IMP <=> Xanthosine 5'-phosphate. IMP + NAD+ + H2O <=> Xanthosine 5'-phosphate + NADH + H+ (R01130, EC 1.1.1.205). Catalysed by IMP dehydrogenase: Mhun_2632.
Xanthosine 5'-phosphate <=> Xanthosine. Xanthosine 5'-phosphate + H2O <=> Xanthosine + Orthophosphate (R02719, EC 3.1.3.5). Catalysed by 5'-nucleotidase: Mhun_2724; 5'/3'-nucleotidase: Mhun_0570.
L-Asparagine <=> L-Aspartate. ATP + L-Aspartate + L-Glutamine + H2O <=> AMP + Diphosphate + L-Asparagine + L-Glutamate (R00578, EC 6.3.5.4). Catalysed by asparagine synthase (glutamine-hydrolysing): Mhun_1015.
5-Phosphoribosylamine <=> 5-Phospho-alpha-D-ribose 1-diphosphate. 5-Phosphoribosylamine + Diphosphate + L-Glutamate <=> L-Glutamine + 5-Phospho-alpha-D-ribose 1-diphosphate + H2O (R01072, EC 2.4.2.14). Catalysed by amidophosphoribosyltransferase: Mhun_3061.
L-Leucine <=> 4-Methyl-2-oxopentanoate. L-Leucine + 2-Oxoglutarate <=> 4-Methyl-2-oxopentanoate + L-Glutamate (R01090, EC 2.6.1.42). Catalysed by branched-chain amino acid aminotransferase: Mhun_0672.
beta-D-Glucose <=> beta-D-Glucose 6-phosphate. ATP + beta-D-Glucose <=> ADP + beta-D-Glucose 6-phosphate (R01600, EC 2.7.1.2). Catalysed by glucokinase: Mhun_2804.
Apo-[acyl-carrier protein] <=> Acyl-carrier protein. CoA + Apo-[acyl-carrier protein] <=> Adenosine 3',5'-bisphosphate + Acyl-carrier protein (R01625, EC 2.7.8.7). Catalysed by holo-[acyl-carrier protein] synthase: Mhun_3109, Mhun_3160.
alpha-D-Glucose <=> alpha-D-Glucose 6-phosphate. ATP + alpha-D-Glucose <=> ADP + alpha-D-Glucose 6-phosphate (R01786, EC 2.7.1.2). Catalysed by glucokinase: Mhun_2804.
Homoisocitrate <=> 2-Oxoadipate. Homoisocitrate + NAD+ <=> 2-Oxoadipate + CO2 + NADH + H+ (R01934, EC 1.1.1.87). Catalysed by methanogen homoisocitrate dehydrogenase: Mhun_1797.
N-Acetylornithine <=> N-Acetyl-L-glutamate 5-semialdehyde. N-Acetylornithine + 2-Oxoglutarate <=> N-Acetyl-L-glutamate 5-semialdehyde + L-Glutamate (R02283, EC 2.6.1.11). Catalysed by acetylornithine/N-succinyldiaminopimelate aminotransferase: Mhun_2526.
5-Phosphoribosylamine <=> 5'-Phosphoribosylglycinamide. ATP + 5-Phosphoribosylamine + Glycine <=> ADP + Orthophosphate + 5'-Phosphoribosylglycinamide (R04144, EC 6.3.4.13). Catalysed by phosphoribosylamine---glycine ligase: Mhun_1112.
5'-Phosphoribosylglycinamide <=> 5'-Phosphoribosyl-N-formylglycinamide. 10-Formyltetrahydrofolate + 5'-Phosphoribosylglycinamide <=> Tetrahydrofolate + 5'-Phosphoribosyl-N-formylglycinamide (R04325, EC 2.1.2.2). Catalysed by phosphoribosylglycinamide formyltransferase 1: Mhun_3012.
5'-Phosphoribosyl-N-formylglycinamide <=> 2-(Formamido)-N1-(5'-phosphoribosyl)acetamidine. ATP + 5'-Phosphoribosyl-N-formylglycinamide + L-Glutamine + H2O <=> ADP + Orthophosphate + 2-(Formamido)-N1-(5'-phosphoribosyl)acetamidine + L-Glutamate (R04463, EC 6.3.5.3). Catalysed by phosphoribosylformylglycinamidine synthase subunit PurQ / glutaminase: Mhun_1062; phosphoribosylformylglycinamidine synthase subunit PurSL: Mhun_1061.
2-(Formamido)-N1-(5'-phosphoribosyl)acetamidine <=> Aminoimidazole ribotide. ATP + 2-(Formamido)-N1-(5'-phosphoribosyl)acetamidine <=> ADP + Orthophosphate + Aminoimidazole ribotide (R04208, EC 6.3.3.1). Catalysed by phosphoribosylformylglycinamidine cyclo-ligase: Mhun_3055.
5-Carboxyamino-1-(5-phospho-D-ribosyl)imidazole <=> 1-(5-Phospho-D-ribosyl)-5-amino-4-imidazolecarboxylate (R07405, EC 5.4.99.18). Catalysed by 5-(carboxyamino)imidazole ribonucleotide mutase: Mhun_2474.
1-(5'-Phosphoribosyl)-5-amino-4-(N-succinocarboxamide)-imidazole <=> 1-(5'-Phosphoribosyl)-5-amino-4-imidazolecarboxamide. 1-(5'-Phosphoribosyl)-5-amino-4-(N-succinocarboxamide)-imidazole <=> Fumarate + 1-(5'-Phosphoribosyl)-5-amino-4-imidazolecarboxamide (R04559, EC 4.3.2.2). Catalysed by adenylosuccinate lyase: Mhun_0824.
1-(5'-Phosphoribosyl)-5-amino-4-imidazolecarboxamide <=> 1-(5'-Phosphoribosyl)-5-formamido-4-imidazolecarboxamide. 10-Formyltetrahydrofolate + 1-(5'-Phosphoribosyl)-5-amino-4-imidazolecarboxamide <=> Tetrahydrofolate + 1-(5'-Phosphoribosyl)-5-formamido-4-imidazolecarboxamide (R04560, EC 2.1.2.3). Catalysed by phosphoribosylaminoimidazolecarboxamide formyltransferase / IMP cyclohydrolase: Mhun_3032.
Homoisocitrate <=> (Z)-But-1-ene-1,2,4-tricarboxylate. Homoisocitrate <=> (Z)-But-1-ene-1,2,4-tricarboxylate + H2O (R04371, EC 4.2.1.114). Catalysed by methanogen homoaconitase large subunit: Mhun_1800; methanogen homoaconitase small subunit: Mhun_1799.
UDP-glucose <=> D-Glucose 1-phosphate. UTP + D-Glucose 1-phosphate <=> Diphosphate + UDP-glucose (R00289, EC 2.7.7.9). Catalysed by UTP--glucose-1-phosphate uridylyltransferase: Mhun_2114, Mhun_3079.
Enzyme N6-(dihydrolipoyl)lysine + NAD+ <=> Enzyme N6-(lipoyl)lysine + NADH + H+ (R07618, EC 1.8.1.4). Catalysed by dihydrolipoyl dehydrogenase: Mhun_2635.

## Other genes on the map
Mhun_1141: pyruvate phosphate dikinase [K01006; EC 2.7.9.1]
Mhun_0938: conserved hypothetical protein [K28013; EC 4.3.1.12]

## Modules complete in this genome
Lysine biosynthesis, DAP aminotransferase pathway, aspartate => lysine (M00527)
Valine/isoleucine biosynthesis, pyruvate => valine / 2-oxobutanoate => isoleucine (M00019)
Cysteine biosynthesis, serine => cysteine (M00021)
Tryptophan biosynthesis, chorismate => tryptophan (M00023)
C10-C20 isoprenoid biosynthesis, bacteria (M00364)
C10-C20 isoprenoid biosynthesis, archaea (M00365)
Leucine biosynthesis, 2-oxoisovalerate => 2-oxoisocaproate (M00432)
C5 isoprenoid biosynthesis, mevalonate pathway, archaea (M00849)
dTDP-L-Rha biosynthesis, Glc-1P => dTDP-L-Rha (M00793)
